Transport, Outer Membrane in Escherichia coli (genome 562.30433)
Subsystem of BiGGr 562_30433, a genome-scale metabolic model of Escherichia coli (genome 562.30433). It holds 39 reactions and 21 genes.
The model file names no subsystems; reactions are grouped by the subsystem or pathway that their identifiers have in BiGG, VMH, KEGG or MetaCyc, so a group may be only a fragment of its pathway.

reaction | equation | compartment | EC | gene rule | PMID
Guanine transport via diffusion (extracellular to periplasm) | guanine [extracellular space] ⇌ guanine [periplasm] | several | - | MEKAAHDD_00437 | -
inosine transport via diffusion (extracellular to periplasm) | inosine [extracellular space] ⇌ inosine [periplasm] | several | - | MEKAAHDD_00437 | -
maltoseMaltotriose transport via diffusion (extracellular to periplasm) irreversible | maltose [extracellular space] → maltose [periplasm] | several | - | MEKAAHDD_04757 | -
deoxyuridine transport via diffusion (extracellular to periplasm) | 2'-deoxyuridine [extracellular space] ⇌ 2'-deoxyuridine [periplasm] | several | - | MEKAAHDD_00437 | -
aerobactin secretion (to extracellular) | aerobactinate(3-) [periplasm] + hydron [periplasm] → aerobactinate(3-) [extracellular space] + hydron [cytosol] | several | - | - | -
uridine transport via diffusion (extracellular to periplasm) | uridine [extracellular space] ⇌ uridine [periplasm] | several | - | MEKAAHDD_00437 | -
protoheme transport irreversible out via diffusion (periplasm to extracellular) | ferroheme b(2-) [periplasm] → ferroheme b(2-) [extracellular space] | several | - | - | -
Fatty acid (dodecanoate) transport via facilitated irreversible diffusion (extracellular to periplasm) | dodecanoate [extracellular space] → dodecanoate [periplasm] | several | - | MEKAAHDD_02887 | -
Tetradecanoate transport via facilitated irreversible diffusion (extracellular to periplasm) | tetradecanoate [extracellular space] → tetradecanoate [periplasm] | several | - | MEKAAHDD_02887 | -
Hexadecanoate transport via facilitated irreversible diffusion (extracellular to periplasm) | hexadecanoate [extracellular space] → hexadecanoate [periplasm] | several | - | MEKAAHDD_02887 | -
Octadecanoate transport via facilitated irreversible diffusion (extracellular to periplasm) | octadecanoate [extracellular space] → octadecanoate [periplasm] | several | - | MEKAAHDD_02887 | -
Octadecenoate (n-C18:1) transport via facilitated irreversible diffusion (extracellular to periplasm) | oleate [extracellular space] → oleate [periplasm] | several | - | MEKAAHDD_02887 | -
adenosine transport via diffusion (extracellular to periplasm) | adenosine [extracellular space] ⇌ adenosine [periplasm] | several | - | MEKAAHDD_00437 | -
deoxyadenosine transport via diffusion (extracellular to periplasm) | 2'-deoxyadenosine [extracellular space] ⇌ 2'-deoxyadenosine [periplasm] | several | - | MEKAAHDD_00437 | -
deoxycytidine transport via diffusion (extracellular to periplasm) | 2'-deoxycytidine [extracellular space] ⇌ 2'-deoxycytidine [periplasm] | several | - | MEKAAHDD_00437 | -
N-acetylneuraminate transport via diffusion (extracellular to periplasm) | N-acetyl-beta-neuraminate [extracellular space] ⇌ N-acetyl-beta-neuraminate [periplasm] | several | - | MEKAAHDD_05066 or MEKAAHDD_00980 or MEKAAHDD_02751 | -
copper transport out via proton antiport | copper(1+) [cytosol] + hydron [extracellular space] → copper(1+) [extracellular space] + hydron [cytosol] | several | - | MEKAAHDD_00596 and MEKAAHDD_00598 and MEKAAHDD_00597 and MEKAAHDD_00599 | -
Tetradecenoate transport via facilitated irreversible diffusion (extracellular to periplasm) | myristoleate [extracellular space] → myristoleate [periplasm] | several | - | MEKAAHDD_02887 | -
Hexadecenoate transport via facilitated irreversible diffusion (extracellular to periplasm) | palmitoleate [extracellular space] → palmitoleate [periplasm] | several | - | MEKAAHDD_02887 | -
myo-inositol phosphate transport via diffusion (extracellular to periplasm) | myo-inositol hexakisphosphate(12-) [extracellular space] → myo-inositol hexakisphosphate(12-) [periplasm] | several | - | - | -
Chloramphenicol transport via TolC system | chloramphenicol [periplasm] + hydron [periplasm] → chloramphenicol [extracellular space] + hydron [cytosol] | several | - | (MEKAAHDD_00491 and MEKAAHDD_03712 and MEKAAHDD_02993) or (MEKAAHDD_00491 and MEKAAHDD_03712 and MEKAAHDD_00490) | -
Minocycline transport via TolC system | hydron [periplasm] + minocycline zwitterion [periplasm] → hydron [cytosol] + minocycline zwitterion [extracellular space] | several | - | (MEKAAHDD_00491 and MEKAAHDD_03712 and MEKAAHDD_02993) or (MEKAAHDD_00491 and MEKAAHDD_03712 and MEKAAHDD_00490) | -
Doxorubicin transport via TolC system | doxorubicin [periplasm] + hydron [periplasm] → doxorubicin [extracellular space] + hydron [cytosol] | several | - | (MEKAAHDD_00491 and MEKAAHDD_03712 and MEKAAHDD_00490) or (MEKAAHDD_00491 and MEKAAHDD_03712 and MEKAAHDD_02993) | -
Tetracycline transport via TolC system | hydron [periplasm] + tetracycline zwitterion [periplasm] → hydron [cytosol] + tetracycline zwitterion [extracellular space] | several | - | (MEKAAHDD_00491 and MEKAAHDD_03712 and MEKAAHDD_02993) or (MEKAAHDD_00491 and MEKAAHDD_03712 and MEKAAHDD_00490) | -
Methane Transport(extracellular via diffusion) | methane [extracellular space] ⇌ methane [periplasm] | several | - | - | -
2,3-dihydroxypropane 1-sulfonate transport via diffusion | 3-sulfopropanediol(1-) [extracellular space] ⇌ 3-sulfopropanediol(1-) [periplasm] | several | - | MEKAAHDD_04576 | -
2-Deoxy-D-glucose transport via diffusion (extracellular) | 2-deoxy-D-glucopyranose [extracellular space] ⇌ 2-deoxy-D-glucopyranose [periplasm] | several | - | MEKAAHDD_01917 or MEKAAHDD_00303 or MEKAAHDD_02751 or MEKAAHDD_00980 | -
sulphoquinovose transport via diffusion | 6-sulfo-alpha-D-quinovose(1-) [extracellular space] ⇌ 6-sulfo-alpha-D-quinovose(1-) [periplasm] | several | - | MEKAAHDD_04576 | -
Cob(1)alamin transport via ton system (extermal) | cob(I)alamin(1-) [extracellular space] + hydron [periplasm] → cob(I)alamin(1-) [periplasm] + hydron [cytosol] | several | - | MEKAAHDD_01701 and MEKAAHDD_03687 and MEKAAHDD_03688 and MEKAAHDD_04677 | -
Cobinamide transport via ton system (extermal) | cobinamide [extracellular space] + hydron [periplasm] → cobinamide [periplasm] + hydron [cytosol] | several | - | MEKAAHDD_01701 and MEKAAHDD_03687 and MEKAAHDD_03688 and MEKAAHDD_04677 | -
Ai2 transport, outer membrane | (2R,4S)-2-methyltetrahydrofuran-2,3,3,4-tetrol [extracellular space] ⇌ (2R,4S)-2-methyltetrahydrofuran-2,3,3,4-tetrol [periplasm] | several | - | MEKAAHDD_02751 or MEKAAHDD_00980 or MEKAAHDD_00303 or MEKAAHDD_01917 | -
cesium transport via diffusion | caesium(1+) [extracellular space] ⇌ caesium(1+) [periplasm] | several | - | MEKAAHDD_00980 or MEKAAHDD_02751 or MEKAAHDD_00303 or MEKAAHDD_01917 | -
Adenosylcobalimin transport via ton system (extermal) | cobamamide [extracellular space] + hydron [periplasm] → cobamamide [periplasm] + hydron [cytosol] | several | - | MEKAAHDD_01701 and MEKAAHDD_03687 and MEKAAHDD_03688 and MEKAAHDD_04677 | -
methylphosphonic acid transport via diffusion (extracellular to periplasm) | methylphosphonate(1-) [extracellular space] ⇌ methylphosphonate(1-) [periplasm] | several | - | MEKAAHDD_00980 or MEKAAHDD_00303 or MEKAAHDD_02751 or MEKAAHDD_01917 | -
p-aminobenzoyl glutamate transport via diffusion (extracellular to periplasm) | N-(4-aminobenzoyl)-L-glutamate [extracellular space] ⇌ N-(4-aminobenzoyl)-L-glutamate [periplasm] | several | - | MEKAAHDD_00303 or MEKAAHDD_01917 or MEKAAHDD_02751 or MEKAAHDD_00980 | -
Novobiocin transport via TolC system | hydron [periplasm] + novobiocin [periplasm] → hydron [cytosol] + novobiocin [extracellular space] | several | - | (MEKAAHDD_00491 and MEKAAHDD_03712 and MEKAAHDD_02993) or (MEKAAHDD_00491 and MEKAAHDD_03712 and MEKAAHDD_00490) | -
Novobiocin transport via diffusion (extracellular to periplasm) | novobiocin [extracellular space] ⇌ novobiocin [periplasm] | several | - | none (spontaneous) | -
Rifampin transport via TolC system | hydron [periplasm] + rifampicin [periplasm] → hydron [cytosol] + rifampicin [extracellular space] | several | - | (MEKAAHDD_00491 and MEKAAHDD_03712 and MEKAAHDD_00490) or (MEKAAHDD_00491 and MEKAAHDD_03712 and MEKAAHDD_02993) | -
Rifampin transport via diffusion (extracellular to periplasm) | rifampicin [extracellular space] ⇌ rifampicin [periplasm] | several | - | none (spontaneous) | -

Genes: MEKAAHDD_00437, MEKAAHDD_04757, MEKAAHDD_02887, MEKAAHDD_05066, MEKAAHDD_00980, MEKAAHDD_02751, MEKAAHDD_00596, MEKAAHDD_00598, MEKAAHDD_00597, MEKAAHDD_00599, MEKAAHDD_00491, MEKAAHDD_03712, MEKAAHDD_02993, MEKAAHDD_00490, MEKAAHDD_04576, MEKAAHDD_01917, MEKAAHDD_00303, MEKAAHDD_01701, MEKAAHDD_03687, MEKAAHDD_03688, MEKAAHDD_04677